MIT1002_PriorityList_SEED_model (C-CoMP-STC/GEM-mit1002): Porphyrin and chlorophyll metabolism
Organism: Alteromonas macleodii
20 reactions and 22 genes.
The model file names no subsystems; reactions are grouped by the subsystem or pathway that their identifiers have in BiGG, VMH, KEGG or MetaCyc, so a group may be only a fragment of its pathway.

1. pheophorbide-a hydrolase (decarboxylating), EC 3.1.1.82
   H2O + Pheophorbide a -> CO2 + Methanol + Pyropheophorbide a  (cytosol_0)
   Genes: MIT1002_03292 or MIT1002_02444

2. Uroporphyrinogen I carboxy-lyase, EC 4.1.1.37
   4 H+ + UroporphyrinogenI -> 4 CO2 + CoproporphyrinogenI  (cytosol_0)
   Genes: MIT1002_03796

3. adenosylcobyric acid:(R)-1-aminopropan-2-yl phosphate ligase, EC 6.3.1.10
   ATP + (R)-1-Aminopropan-2-yl phosphate + Adenosylcobyric acid -> ADP + Phosphate + H+ + Adenosyl cobinamide phosphate  (cytosol_0)
   Genes: MIT1002_03144

4. 5 aminolevulinate hydro lyase adding 5 aminolevulinate and cyclizing porphobilinogen forming, EC 4.2.1.24
   2 5-Aminolevulinate -> 2 H2O + H+ + Porphobilinogen  (cytosol_0)
   Genes: MIT1002_00512

5. porphobilinogen 4 2 carboxyethyl 3 carboxymethylpyrrol 2 ylmethyltransferase hydrolysing, EC 2.5.1.61, 4.3.1.8
   H2O + 4 Porphobilinogen -> 4 NH3 + Hydroxymethylbilane  (cytosol_0)
   Genes: MIT1002_00102

6. Hydroxymethylbilane hydro-lyase(cyclizing), EC 4.2.1.75
   Hydroxymethylbilane <-> H2O + UroporphyrinogenIII  (cytosol_0)
   Genes: MIT1002_00101

7. S-Adenosyl-L-methionine:uroporphyrin-III C-methyltransferase, EC 2.1.1.107
   2 S-Adenosyl-L-methionine + UroporphyrinogenIII <-> 2 S-Adenosyl-homocysteine + H+ + Precorrin 2  (cytosol_0)
   Genes: MIT1002_00701 or MIT1002_00665 or MIT1002_00100

8. S-Adenosyl-L-methionine:uroporphyrin-III C-methyltransferase, EC 1.3.1.76
   NAD + Precorrin 2 <-> NADH + 2 H+ + Sirohydrochlorin  (cytosol_0)
   Genes: MIT1002_00665

9. S-Adenosyl-L-methionine:uroporphyrin-III C-methyltransferase, EC 4.99.1.4
   2 H+ + Siroheme <-> Sirohydrochlorin + Fe2+  (cytosol_0)
   Genes: MIT1002_00665

10. protoheme ferro lyase protoporphyrin forming, EC 4.99.1.1
   Protoporphyrin + Fe2+ <-> Heme + 2 H+  (cytosol_0)
   Genes: MIT1002_03783

11. protoheme IX farnesyltransferase, EC 2.5.1.-
   H2O + Heme + Farnesyldiphosphate -> PPi + H+ + hemeO  (cytosol_0)
   Genes: MIT1002_03925 or MIT1002_04027

12. Fe(II):oxygen oxidoreductase, EC 1.16.3.1
   O2 + 4 H+ + 4 Fe2+ -> 2 H2O + 4 fe3  (cytosol_0)
   Genes: MIT1002_02127 or MIT1002_02126

13. Uroporphyrinogen-III carboxy-lyase, EC 4.1.1.37
   4 H+ + UroporphyrinogenIII -> 4 CO2 + CoproporphyrinogenIII  (cytosol_0)
   Genes: MIT1002_03796

14. coproporphyrinogen III S adenosyl L methionine oxidoreductasedecarboxylating, EC 1.3.98.3, 1.3.99.22
   2 S-Adenosyl-L-methionine + CoproporphyrinogenIII -> 2 CO2 + 2 L-Methionine + ProtoporphyrinogenIX + 2 5'-Deoxyadenosine  (cytosol_0)
   Genes: MIT1002_00939 or MIT1002_02323

15. Coproporphyrinogen:oxygen oxidoreductase(decarboxylating), EC 1.3.3.3
   O2 + 2 H+ + CoproporphyrinogenIII -> 2 H2O + 2 CO2 + ProtoporphyrinogenIX  (cytosol_0)
   Genes: MIT1002_00026

16. (S)-4-Amino-5-oxopentanoate 4,5-aminomutase, EC 5.4.3.8
   5-Aminolevulinate <-> L-Glutamate1-semialdehyde  (cytosol_0)
   Genes: MIT1002_00422

17. L glutamate semialdehyde NADP plus oxidoreductaseL glutamyl tRNAGlu forming, EC 1.2.1.70
   NADPH + H+ + L-Glutamyl-tRNA-Glu <-> NADP + L-Glutamate1-semialdehyde + tRNA-Glu  (cytosol_0)
   Genes: MIT1002_01513

18. L-Glutamate:tRNA(Glu) ligase (AMP-forming), EC 6.1.1.17, 6.1.1.24
   ATP + L-Glutamate + tRNA-Glu -> PPi + AMP + H+ + L-Glutamyl-tRNA-Glu  (cytosol_0)
   Genes: MIT1002_01402

19. ATP:cobinamide Cobeta-adenosyltransferase, EC 2.5.1.17
   ATP + H+ + Cobinamide -> Triphosphate + Adenosyl cobinamide  (cytosol_0)
   Genes: MIT1002_01644

20. adenosylcobyric acid:(R)-1-aminopropan-2-ol ligase (ADP-forming), EC 6.3.1.10
   ATP + 1-Aminopropan-2-ol + Adenosylcobyric acid -> ADP + Phosphate + H+ + Adenosyl cobinamide  (cytosol_0)
   Genes: MIT1002_03144

Genes: MIT1002_03783, MIT1002_03292, MIT1002_02444, MIT1002_03796, MIT1002_03144, MIT1002_00102, MIT1002_00101, MIT1002_01402, MIT1002_03925, MIT1002_04027, MIT1002_00512, MIT1002_00665, MIT1002_00422, MIT1002_00939, MIT1002_02323, MIT1002_01644, MIT1002_00026, MIT1002_02127, MIT1002_02126, MIT1002_00701, MIT1002_00100, MIT1002_01513